Galactose metabolism in Saccharomyces cerevisiae S288C
Subsystem of Model Exported from COBRA Toolbox (hongzhonglu/yeast_GEM_multi_omics_analysis), a genome-scale metabolic model of Saccharomyces cerevisiae S288C. It holds 5 reactions and 2 genes.

1. UTP-glucose-1-phosphate uridylyltransferase (r_1084)
   D-glucose 1-phosphate + H+ + UTP <=> diphosphate + UDP-D-glucose  (cytoplasm)
   Genes: YHL012W or UGP1
   Note: MetaNetX ID curated (PR #220)

2. ATP:D-tagatose 6-phosphotransferase (r_4393)
   ATP + D-tagatose => ADP + H+ + D-tagatofuranose 6-phosphate  (cytoplasm)

3. D-tagatose 6-phosphate 4-epimerase (r_4394)
   D-tagatofuranose 6-phosphate <=> D-fructose 6-phosphate  (cytoplasm)
   Note: added after the Biolog update (PR #149); D-tagatose_C Source

4. a-galactosidase (stachyose) (r_4585)
   H2O + stachyose => D-galactose + raffinose  (cytoplasm)
   Note: metabolites observed in metabolomics data (PR #156)

5. stachyose synthase (r_4586)
   sucrose + stachyose => 2 raffinose  (cytoplasm)
   Note: metabolites observed in metabolomics data (PR #156)

Genes: YHL012W, UGP1